Mismatch repair - Escherichia coli O127:H6 E2348/69 (EPEC)
KEGG pathway ecg03430
Organism: Escherichia coli O127:H6 E2348/69 (EPEC) (Prokaryotes > Bacteria > Enterobacteria > Escherichia)
Derived from the reference map by orthology, which does not show that the pathway is active here.
Class: Genetic Information Processing > Replication and repair

DNA mismatch repair (MMR) is a highly conserved biological pathway that plays a key role in maintaining genomic stability. MMR corrects DNA mismatches generated during DNA replication, thereby preventing mutations from becoming permanent in dividing cells. MMR also suppresses homologous recombination and was recently shown to play a role in DNA damage signaling. Defects in MMR are associated with genome-wide instability, predisposition to certain types of cancer including HNPCC, resistance to certain chemotherapeutic agents, and abnormalities in meiosis and sterility in mammalian systems. The Escherichia coli MMR pathway has been extensively studied and is well characterized. In E. coli, the mismatch-activated MutS-MutL-ATP complex licenses MutH to incise the nearest unmethylated GATC sequence. UvrD and an exonuclease generate a gap. This gap is filled by pol III and DNA ligase. The GATC sites are then methylated by Dam. Several human MMR proteins have been identified based on their homology to E. coli MMR proteins. These include human homologs of MutS and MutL. Although E. coli MutS and MutL proteins are homodimers, human MutS and MutL homologs are heterodimers. The role of hemimethylated dGATC sites as a signal for strand discrimination is not conserved from E. coli to human. Human MMR is presumed to be nick-directed in vivo, and is thought to discriminate daughter and template strands using a strand-specific nick.

Genes:
* mutS (E2348C_2999): methyl-directed mismatch repair protein [K03555]
* mutL (E2348C_4493): methyl-directed mismatch repair protein [K03572]
* mutH (E2348C_3101): methyl-directed mismatch repair protein [K03573]
* uvrD (E2348C_4113): DNA-dependent ATPase I and helicase II UvrD [K03657; EC 5.6.2.4]
* sbcB (E2348C_2153): exonuclease I [K01141; EC 3.1.11.1]
* xseA (E2348C_2784): exonuclease VII, large subunit [K03601; EC 3.1.11.6]
* xseB (E2348C_0357): exonuclease VII small subunit XseB [K03602; EC 3.1.11.6]
* exoX (E2348C_1969): DNA exonuclease X [K10857; EC 3.1.11.-]
* recJ (E2348C_3145): ssDNA exonuclease, 5-3'-specific [K07462; EC 3.1.-.-]
* ssb (E2348C_4383): single-stranded DNA-binding protein [K03111]
* E2348C_0986: predicted single-stranded DNA-binding protein [K03111]
* E2348C_0662: predicted single-stranded DNA-binding protein [K03111]
* E2348C_2547: predicted single stranded DNA-binding protein [K03111]
* dnaE (E2348C_0189): DNA polymerase III, alpha subunit [K02337; EC 2.7.7.7]
* dnaN (E2348C_4012): DNA polymerase III, beta subunit [K02338; EC 2.7.7.7]
* dnaX (E2348C_0405): DNA polymerase III/DNA elongation factor III, tau and gamma subunits [K02343; EC 2.7.7.7]
* holA (E2348C_0540): DNA polymerase III, delta subunit [K02340; EC 2.7.7.7]
* holB (E2348C_1191): DNA polymerase III, delta prime subunit [K02341; EC 2.7.7.7]
* dnaQ (E2348C_0215): DNA polymerase III, epsilon subunit [K02342; EC 2.7.7.7]
* holE (E2348C_1967): DNA polymerase III, theta subunit [K02345; EC 2.7.7.7]
* holC (E2348C_4583): DNA polymerase III, chi subunit [K02339; EC 2.7.7.7]
* holD (E2348C_4669): DNA polymerase III, psi subunit [K02344; EC 2.7.7.7]
* ligB (E2348C_3911): conserved inner membrane protein [K01972; EC 6.5.1.2]
* ligA (E2348C_2597): DNA ligase, NAD(+)-dependent [K01972; EC 6.5.1.2]
* dam (E2348C_3631): DNA adenine methylase [K06223; EC 2.1.1.72]
* E2348C_0808: DNA adenine methylase [K06223; EC 2.1.1.72]
